A KEGG organism pathway
Organism: Arthrobacter citreus (Prokaryotes > Bacteria > Actinomycetota > Arthrobacter) (part 1 of 2)
Derived from the reference map by orthology, which does not show that the pathway is active here.

## Reaction sequence 1
Step 1: beta-D-Glucose 6-phosphate <=> D-Glucono-1,5-lactone 6-phosphate. beta-D-Glucose 6-phosphate + NADP+ <=> D-Glucono-1,5-lactone 6-phosphate + NADPH + H+ (R02736, EC 1.1.1.363, 1.1.1.49). Catalysed by glucose-6-phosphate 1-dehydrogenase: HPK19_05005, HPK19_05130. Alternatively: beta-D-Glucose 6-phosphate + NAD+ <=> D-Glucono-1,5-lactone 6-phosphate + NADH + H+ (R10907, EC 1.1.1.363). Catalysed by glucose-6-phosphate 1-dehydrogenase: HPK19_05005, HPK19_05130.
Step 2: D-Glucono-1,5-lactone 6-phosphate <=> 6-Phospho-D-gluconate. D-Glucono-1,5-lactone 6-phosphate + H2O <=> 6-Phospho-D-gluconate (R02035, EC 3.1.1.31). Catalysed by 6-phosphogluconolactonase: HPK19_05025, HPK19_05810.
Step 3: 6-Phospho-D-gluconate <=> D-Ribulose 5-phosphate. 6-Phospho-D-gluconate + NADP+ <=> D-Ribulose 5-phosphate + CO2 + NADPH + H+ (R01528, EC 1.1.1.44). Catalysed by 6-phosphogluconate dehydrogenase: gnd (HPK19_05015), gndA (HPK19_05125). Alternatively: 6-Phospho-D-gluconate + NAD+ <=> D-Ribulose 5-phosphate + CO2 + NADH + H+ (R10221, EC 1.1.1.343). Catalysed by 6-phosphogluconate dehydrogenase: gnd, gndA.
Step 4: D-Ribulose 5-phosphate <=> D-Xylulose 5-phosphate (R01529, EC 5.1.3.1). Catalysed by ribulose-phosphate 3-epimerase: HPK19_09715.
Step 5: From the product of step 3: D-Ribulose 5-phosphate <=> D-Ribose 5-phosphate. D-Ribose 5-phosphate <=> D-Ribulose 5-phosphate (R01056, EC 5.3.1.6). Catalysed by ribose 5-phosphate isomerase A: rpiA (HPK19_21045); ribose 5-phosphate isomerase B: rpiB (HPK19_17030).
Step 6: D-Ribose 5-phosphate + D-Xylulose 5-phosphate <=> Sedoheptulose 7-phosphate + D-Glyceraldehyde 3-phosphate. Sedoheptulose 7-phosphate + D-Glyceraldehyde 3-phosphate <=> D-Ribose 5-phosphate + D-Xylulose 5-phosphate (R01641, EC 2.2.1.1). Catalysed by transketolase: tkt (HPK19_05010), tkt (HPK19_07770).
Step 7: Sedoheptulose 7-phosphate + D-Glyceraldehyde 3-phosphate <=> D-Erythrose 4-phosphate + D-Fructose 6-phosphate (R08575, EC 2.2.1.2). Catalysed by transaldolase: fsa (HPK19_05020).
Step 8: D-Erythrose 4-phosphate + D-Xylulose 5-phosphate <=> D-Fructose 6-phosphate + D-Glyceraldehyde 3-phosphate. D-Fructose 6-phosphate + D-Glyceraldehyde 3-phosphate <=> D-Erythrose 4-phosphate + D-Xylulose 5-phosphate (R01067, EC 2.2.1.1). Catalysed by transketolase: tkt.
Step 9: D-Fructose 6-phosphate <=> alpha-D-Glucose 6-phosphate. alpha-D-Glucose 6-phosphate <=> D-Fructose 6-phosphate (R13199, EC 5.3.1.9). Catalysed by glucose-6-phosphate isomerase: HPK19_14945.
Step 10: alpha-D-Glucose 6-phosphate <=> beta-D-Glucose 6-phosphate (R02739, EC 5.3.1.9). Catalysed by glucose-6-phosphate isomerase: HPK19_14945.

## Reaction sequence 2 (genes listed for only part of it)
Step 1: Catechol <=> 2-Hydroxymuconate semialdehyde. Catechol + Oxygen <=> 2-Hydroxymuconate semialdehyde (R00816, EC 1.13.11.2). Catalysed by catechol 2,3-dioxygenase: HPK19_00965.
Step 2: 2-Hydroxymuconate semialdehyde <=> 2-Hydroxymuconate. 2-Hydroxymuconate semialdehyde + NAD+ + H2O <=> 2-Hydroxymuconate + NADH + H+ (R02762, EC 1.2.1.85). Catalysed by aminomuconate-semialdehyde/2-hydroxymuconate-6-semialdehyde dehydrogenase: HPK19_02415.
Step 3: 2-Hydroxymuconate <=> gamma-Oxalocrotonate (R03966, EC 5.3.2.6). Catalysed by 4-oxalocrotonate tautomerase: HPK19_02440, HPK19_17235.
Step 4: gamma-Oxalocrotonate <=> 2-Hydroxy-2,4-pentadienoate. gamma-Oxalocrotonate <=> 2-Hydroxy-2,4-pentadienoate + CO2 (R02602, EC 4.1.1.77). Catalysed by 2-oxo-3-hexenedioate decarboxylase: HPK19_02435.
Step 5: 2-Hydroxy-2,4-pentadienoate <=> 4-Hydroxy-2-oxopentanoate. 2-Hydroxy-2,4-pentadienoate + H2O <=> 4-Hydroxy-2-oxopentanoate (R02601, EC 4.2.1.80). Catalysed by 2-keto-4-pentenoate hydratase: HPK19_02420.
Step 6: 4-Hydroxy-2-oxopentanoate <=> Pyruvate + Acetaldehyde. Acetaldehyde + Pyruvate <=> 4-Hydroxy-2-oxopentanoate (R00750, EC 4.1.3.39). Catalysed by 4-hydroxy 2-oxovalerate aldolase: dmpG (HPK19_02430), HPK19_16630.
Step 7: Acetaldehyde <=> Acetyl-CoA. Acetaldehyde + CoA + NAD+ <=> Acetyl-CoA + NADH + H+ (R00228, EC 1.2.1.10). Catalysed by acetaldehyde dehydrogenase / alcohol dehydrogenase: adhE (HPK19_10765); acetaldehyde dehydrogenase: HPK19_02425.
Step 8: New starting compound: 4-Methylcatechol <=> 2-Hydroxy-5-methyl-cis,cis-muconic semialdehyde. 4-Methylcatechol + Oxygen <=> 2-Hydroxy-5-methyl-cis,cis-muconic semialdehyde (R05295, EC 1.13.11.2). Catalysed by catechol 2,3-dioxygenase: HPK19_00965.
Step 9: 2-Hydroxy-5-methyl-cis,cis-muconic semialdehyde <=> 2-Hydroxy-5-methyl-cis,cis-muconate. 2-Hydroxy-5-methyl-cis,cis-muconic semialdehyde + NAD+ + H2O <=> 2-Hydroxy-5-methyl-cis,cis-muconate + NADH + H+ (R05353, EC 1.2.1.85). Catalysed by aminomuconate-semialdehyde/2-hydroxymuconate-6-semialdehyde dehydrogenase: HPK19_02415.
Step 10: 2-Hydroxy-5-methyl-cis,cis-muconate <=> 2-Oxo-5-methyl-cis-muconate (R05389, EC 5.3.2.6). Catalysed by 4-oxalocrotonate tautomerase: HPK19_02440, HPK19_17235.
Step 11: 2-Oxo-5-methyl-cis-muconate <=> 2-Hydroxy-cis-hex-2,4-dienoate. 2-Oxo-5-methyl-cis-muconate <=> 2-Hydroxy-cis-hex-2,4-dienoate + CO2 (R05374, EC 4.1.1.77). Catalysed by 2-oxo-3-hexenedioate decarboxylase: HPK19_02435.
Step 12: 2-Hydroxy-cis-hex-2,4-dienoate <=> 4-Hydroxy-2-oxohexanoic acid. Reaction R05864. No gene is listed for this step.
Step 13: 4-Hydroxy-2-oxohexanoic acid <=> Pyruvate + Propanal. Reaction R05298. No gene is listed for this step.
Step 14: Propanal <=> Propanoyl-CoA. Reaction R09097. No gene is listed for this step.

## Reaction sequence 3
Step 1: Acetyl-CoA <=> Acetyl phosphate. Acetyl-CoA + Orthophosphate <=> CoA + Acetyl phosphate (R00230, EC 2.3.1.8). Catalysed by phosphate acetyltransferase: pta (HPK19_17265).
Step 2: Acetyl phosphate <=> Acetate. ATP + Acetate <=> ADP + Acetyl phosphate (R00315, EC 2.7.2.1). Catalysed by acetate kinase: HPK19_22675.

## Reaction sequence 4 (genes listed for only part of it)
Step 1: CO2 + D-Ribulose 1,5-bisphosphate <=> 3-Phospho-D-glycerate. Reaction R00024. No gene is listed for this step.
Step 2: 3-Phospho-D-glycerate <=> 3-Phospho-D-glyceroyl phosphate. ATP + 3-Phospho-D-glycerate <=> ADP + 3-Phospho-D-glyceroyl phosphate (R01512, EC 2.7.2.3). Catalysed by phosphoglycerate kinase: HPK19_15805.
Step 3: 3-Phospho-D-glyceroyl phosphate <=> D-Glyceraldehyde 3-phosphate. D-Glyceraldehyde 3-phosphate + Orthophosphate + NAD+ <=> 3-Phospho-D-glyceroyl phosphate + NADH + H+ (R01061, EC 1.2.1.12, 1.2.1.59). Catalysed by glyceraldehyde 3-phosphate dehydrogenase (phosphorylating): gap (HPK19_15810); glyceraldehyde-3-phosphate dehydrogenase (NAD(P)+) (phosphorylating): HPK19_22855. Alternatively: D-Glyceraldehyde 3-phosphate + Orthophosphate + NADP+ <=> 3-Phospho-D-glyceroyl phosphate + NADPH + H+ (R01063, EC 1.2.1.59). Catalysed by glyceraldehyde-3-phosphate dehydrogenase (NAD(P)+) (phosphorylating): HPK19_22855.
Step 4: D-Glyceraldehyde 3-phosphate <=> Glycerone phosphate (R01015, EC 5.3.1.1). Catalysed by triosephosphate isomerase (TIM): HPK19_15800.
Step 5: D-Glyceraldehyde 3-phosphate + Glycerone phosphate <=> D-Fructose 1,6-bisphosphate. D-Fructose 1,6-bisphosphate <=> Glycerone phosphate + D-Glyceraldehyde 3-phosphate (R01068, EC 4.1.2.13). Catalysed by fructose-bisphosphate aldolase, class I: HPK19_14665; fructose-bisphosphate aldolase, class II: HPK19_17105.
Step 6: D-Fructose 1,6-bisphosphate <=> D-Fructose 6-phosphate. D-Fructose 1,6-bisphosphate + H2O <=> D-Fructose 6-phosphate + Orthophosphate (R00762, EC 3.1.3.11). Catalysed by fructose-1,6-bisphosphatase II: glpX (HPK19_17095).
Step 7: D-Fructose 6-phosphate + D-Glyceraldehyde 3-phosphate <=> D-Erythrose 4-phosphate + D-Xylulose 5-phosphate. Reaction R01067 (tkt), as in step 8 of reaction sequence 1.
Step 8: D-Erythrose 4-phosphate + Glycerone phosphate <=> Sedoheptulose 1,7-bisphosphate. Sedoheptulose 1,7-bisphosphate <=> Glycerone phosphate + D-Erythrose 4-phosphate (R01829, EC 4.1.2.13). Catalysed by fructose-bisphosphate aldolase, class I: HPK19_14665; fructose-bisphosphate aldolase, class II: HPK19_17105.
Step 9: From the product of step 7: D-Erythrose 4-phosphate + D-Fructose 6-phosphate <=> Sedoheptulose 7-phosphate + D-Glyceraldehyde 3-phosphate. Reaction R08575 (fsa), as in step 7 of reaction sequence 1.
Step 10: From the product of step 8: Sedoheptulose 1,7-bisphosphate <=> Sedoheptulose 7-phosphate. Reaction R01845. No gene is listed for this step.
Step 11: Sedoheptulose 7-phosphate + D-Glyceraldehyde 3-phosphate <=> D-Ribose 5-phosphate + D-Xylulose 5-phosphate. Reaction R01641 (tkt), as in step 6 of reaction sequence 1.
Step 12: D-Ribose 5-phosphate <=> D-Ribulose 5-phosphate. Reaction R01056 (rpiA, rpiB), as in step 5 of reaction sequence 1.
Step 13: From the product of step 11: D-Xylulose 5-phosphate <=> D-Ribulose 5-phosphate. Reaction R01529 (HPK19_09715), as in step 4 of reaction sequence 1.
Step 14: D-Ribulose 5-phosphate <=> D-Ribulose 1,5-bisphosphate. Reaction R01523. No gene is listed for this step.

## Reaction sequence 5 (genes listed for only part of it)
Step 1: Acetyl-CoA <=> Pyruvate. 2 Reduced ferredoxin + Acetyl-CoA + CO2 + 2 H+ <=> 2 Oxidized ferredoxin + Pyruvate + CoA (R01196, EC 1.2.7.11). Catalysed by 2-oxoglutarate/2-oxoacid ferredoxin oxidoreductase subunit alpha: HPK19_09260; 2-oxoglutarate/2-oxoacid ferredoxin oxidoreductase subunit beta: HPK19_09255.
Step 2: Pyruvate <=> Phosphoenolpyruvate. Reaction R00199 or R00206. No gene is listed for this step.
Step 3: Phosphoenolpyruvate <=> Oxaloacetate. Reaction R00345. No gene is listed for this step.
- Alternative to steps 2-3: Pyruvate <=> Oxaloacetate. ATP + Pyruvate + HCO3- <=> ADP + Orthophosphate + Oxaloacetate (R00344, EC 6.4.1.1). Catalysed by pyruvate carboxylase: pyc (HPK19_10230).
Step 4: Oxaloacetate <=> (S)-Malate. (S)-Malate + NAD+ <=> Oxaloacetate + NADH + H+ (R00342, EC 1.1.1.37). Catalysed by malate dehydrogenase: mdh (HPK19_22805).
Step 5: (S)-Malate <=> Fumarate. (S)-Malate <=> Fumarate + H2O (R01082, EC 4.2.1.2). Catalysed by fumarate hydratase, class I: HPK19_20835; fumarate hydratase, class II: fumC (HPK19_05715).
Step 6: Fumarate <=> Succinate. Quinone + Succinate <=> Hydroquinone + Fumarate (R02164, EC 1.3.5.1). Catalysed by succinate dehydrogenase flavoprotein subunit: sdhA (HPK19_23185); succinate dehydrogenase iron-sulfur subunit: sdhB (HPK19_23190).
Step 7: Succinate <=> Succinyl-CoA. ATP + Succinate + CoA <=> ADP + Orthophosphate + Succinyl-CoA (R00405, EC 6.2.1.5). Catalysed by succinyl-CoA synthetase alpha subunit: sucD (HPK19_09575); succinyl-CoA synthetase beta subunit: sucC (HPK19_09580).
Step 8: Succinyl-CoA <=> 2-Oxoglutarate. 2 Reduced ferredoxin + Succinyl-CoA + CO2 + 2 H+ <=> 2 Oxidized ferredoxin + 2-Oxoglutarate + CoA (R01197, EC 1.2.7.11, 1.2.7.3). Catalysed by 2-oxoglutarate/2-oxoacid ferredoxin oxidoreductase subunit alpha: HPK19_09260; 2-oxoglutarate/2-oxoacid ferredoxin oxidoreductase subunit beta: HPK19_09255.
Step 9: 2-Oxoglutarate <=> Isocitrate. Isocitrate + NADP+ <=> 2-Oxoglutarate + CO2 + NADPH + H+ (R00267, EC 1.1.1.42). Catalysed by isocitrate dehydrogenase: icd (HPK19_22800).
Step 10: Isocitrate <=> cis-Aconitate. Isocitrate <=> cis-Aconitate + H2O (R01900, EC 4.2.1.3). Catalysed by aconitate hydratase: acnA (HPK19_07375).
Step 11: cis-Aconitate <=> Citrate. Citrate <=> cis-Aconitate + H2O (R01325, EC 4.2.1.3). Catalysed by aconitate hydratase: acnA.
Step 12: Citrate <=> (3S)-Citryl-CoA. Reaction R01322. No gene is listed for this step.
Step 13: (3S)-Citryl-CoA <=> Oxaloacetate + Acetyl-CoA. Reaction R00354. No gene is listed for this step.

## Reaction sequence 6 (genes listed for only part of it)
Step 1: D-Gluconic acid <=> 2-Dehydro-3-deoxy-D-gluconate. Reaction R01538. No gene is listed for this step.
Step 2: 2-Dehydro-3-deoxy-D-gluconate <=> 2-Dehydro-3-deoxy-6-phospho-D-gluconate. ATP + 2-Dehydro-3-deoxy-D-gluconate <=> ADP + 2-Dehydro-3-deoxy-6-phospho-D-gluconate (R01541, EC 2.7.1.45). Catalysed by 2-dehydro-3-deoxygluconokinase: HPK19_00525, HPK19_04775.
Step 3: 2-Dehydro-3-deoxy-6-phospho-D-gluconate <=> D-Glyceraldehyde 3-phosphate + Pyruvate (R05605, EC 4.1.2.14). Catalysed by 2-dehydro-3-deoxyphosphogluconate aldolase / (4S)-4-hydroxy-2-oxoglutarate aldolase: HPK19_00530; 2-dehydro-3-deoxy-phosphogluconate aldolase: HPK19_13380.
Step 4: D-Glyceraldehyde 3-phosphate <=> 3-Phospho-D-glyceroyl phosphate. Reaction R01061 (gap, HPK19_22855), as in step 3 of reaction sequence 4. Alternatively: Reaction R01063 (HPK19_22855), as in step 3 of reaction sequence 4.
Step 5: 3-Phospho-D-glyceroyl phosphate <=> 3-Phospho-D-glycerate. Reaction R01512 (HPK19_15805), as in step 2 of reaction sequence 4.

## Reaction sequence 7 (genes listed for only part of it)
Step 1: Oxaloacetate + Propanoyl-CoA <=> 2-Methylcitrate. 2-Methylcitrate + CoA <=> Propanoyl-CoA + Oxaloacetate + H2O (R00931, EC 2.3.3.5). Catalysed by 2-methylcitrate synthase: citZ (HPK19_22795).
Step 2: 2-Methylcitrate <=> 2-Methyl-trans-aconitate. Reaction R11263. No gene is listed for this step.
Step 3: 2-Methyl-trans-aconitate <=> (Z)-But-2-ene-1,2,3-tricarboxylate. Reaction R11264. No gene is listed for this step.
Step 4: (Z)-But-2-ene-1,2,3-tricarboxylate <=> (2S,3R)-3-Hydroxybutane-1,2,3-tricarboxylate. (2S,3R)-3-Hydroxybutane-1,2,3-tricarboxylate <=> (Z)-But-2-ene-1,2,3-tricarboxylate + H2O (R04425, EC 4.2.1.99). Catalysed by aconitate hydratase A / 2-methylisocitrate dehydratase: acnA.
Step 5: (2S,3R)-3-Hydroxybutane-1,2,3-tricarboxylate <=> Succinate. (2S,3R)-3-Hydroxybutane-1,2,3-tricarboxylate <=> Pyruvate + Succinate (R00409, EC 4.1.3.30). Catalysed by isocitrate/methylisocitrate lyase: aceA (HPK19_12285).
Step 6: Succinate <=> Fumarate. Reaction R02164 (sdhA, sdhB), as in step 6 of reaction sequence 5.
Step 7: Fumarate <=> (S)-Malate. Reaction R01082 (HPK19_20835, fumC), as in step 5 of reaction sequence 5.
Step 8: (S)-Malate <=> Oxaloacetate. Reaction R00342 (mdh), as in step 4 of reaction sequence 5. Alternatively: (S)-Malate + Quinone <=> Oxaloacetate + Hydroquinone (R00361, EC 1.1.5.4). Catalysed by malate dehydrogenase (quinone): HPK19_17650.

## Reaction sequence 8
Step 1: Sulfate <=> Adenylyl sulfate. ATP + Sulfate <=> Diphosphate + Adenylyl sulfate (R00529, EC 2.7.7.4). Catalysed by sulfate adenylyltransferase: sat (HPK19_01495).
Step 2: Adenylyl sulfate <=> 3'-Phosphoadenylyl sulfate. ATP + Adenylyl sulfate <=> ADP + 3'-Phosphoadenylyl sulfate (R00509, EC 2.7.1.25). Catalysed by adenylylsulfate kinase: cysC (HPK19_01490).
Step 3: 3'-Phosphoadenylyl sulfate <=> Sulfite. Thioredoxin + 3'-Phosphoadenylyl sulfate <=> Thioredoxin disulfide + Sulfite + Adenosine 3',5'-bisphosphate (R02021, EC 1.8.4.8). Catalysed by phosphoadenosine phosphosulfate reductase: HPK19_01500.
Step 4: Sulfite <=> Hydrogen sulfide. Hydrogen sulfide + 3 NADP+ + 3 H2O <=> Sulfite + 3 NADPH + 3 H+ (R00858, EC 1.8.1.2). Catalysed by sulfite reductase (NADPH) flavoprotein alpha-component: HPK19_05140.

## Reaction sequence 9 (genes listed for only part of it)
Step 1: Nitrate <=> Nitrite. Reaction R00791 or R00794 or R00796 or R00798. No gene is listed for this step.
Step 2: Nitrite <=> Ammonia. Ammonia + 2 H2O + 6 Oxidized ferredoxin <=> Nitrite + 6 Reduced ferredoxin + 6 H+ (R00790, EC 1.7.7.1). Catalysed by ferredoxin-nitrite reductase: HPK19_01485. Alternatively: Ammonia + 3 NAD+ + 2 H2O <=> Nitrite + 3 NADH + 3 H+ (R00787, EC 1.7.1.4). Catalysed by nitrite reductase [NAD(P)H] small subunit: nirD (HPK19_05285); nitrite reductase [NAD(P)H] large subunit: HPK19_05280. Alternatively: Ammonia + 3 NADP+ + 2 H2O <=> Nitrite + 3 NADPH + 3 H+ (R00789, EC 1.7.1.4). Catalysed by nitrite reductase [NAD(P)H] small subunit: nirD; nitrite reductase [NAD(P)H] large subunit: HPK19_05280.

## Further reactions
- Acetyl-CoA <=> Malonyl-CoA. ATP + Acetyl-CoA + HCO3- <=> ADP + Orthophosphate + Malonyl-CoA (R00742, EC 6.4.1.2). Catalysed by acetyl-CoA carboxylase, biotin carboxylase subunit: accC (HPK19_01630), HPK19_16225; acetyl-CoA carboxylase carboxyl transferase subunit alpha: accA (HPK19_22760); acetyl-CoA carboxylase carboxyl transferase subunit beta: HPK19_22755.
- Propanoyl-CoA <=> (S)-Methylmalonyl-CoA. ATP + Propanoyl-CoA + HCO3- <=> ADP + Orthophosphate + (S)-Methylmalonyl-CoA (R01859, EC 6.4.1.3). Catalysed by propionyl-CoA carboxylase beta subunit: HPK19_01835, HPK19_05230.
- (S)-Methylmalonyl-CoA <=> (R)-Methylmalonyl-CoA. (R)-Methylmalonyl-CoA <=> (S)-Methylmalonyl-CoA (R02765, EC 5.1.99.1). Catalysed by methylmalonyl-CoA/ethylmalonyl-CoA epimerase: mce (HPK19_01830), mce (HPK19_05225).
- (R)-Methylmalonyl-CoA <=> Succinyl-CoA (R00833, EC 5.4.99.2). Catalysed by methylmalonyl-CoA mutase: HPK19_05210, scpA (HPK19_05215).
- Crotonoyl-CoA <=> (S)-3-Hydroxybutanoyl-CoA. (S)-3-Hydroxybutanoyl-CoA <=> Crotonoyl-CoA + H2O (R03026, EC 4.2.1.17). Catalysed by enoyl-CoA hydratase: HPK19_23110.
- (S)-3-Hydroxybutanoyl-CoA <=> Acetoacetyl-CoA. (S)-3-Hydroxybutanoyl-CoA + NAD+ <=> Acetoacetyl-CoA + NADH + H+ (R01975, EC 1.1.1.35). Catalysed by 3-hydroxyacyl-CoA dehydrogenase: HPK19_15275.
- Acetoacetyl-CoA <=> Acetyl-CoA. 2 Acetyl-CoA <=> CoA + Acetoacetyl-CoA (R00238, EC 2.3.1.16, 2.3.1.9). Catalysed by acetyl-CoA C-acetyltransferase: HPK19_05995, HPK19_11620, HPK19_12510, HPK19_17140; acetyl-CoA acyltransferase: HPK19_06805, HPK19_15270.
- Acetoacetyl-CoA <=> (R)-3-Hydroxybutanoyl-CoA. (R)-3-Hydroxybutanoyl-CoA + NADP+ <=> Acetoacetyl-CoA + NADPH + H+ (R01977, EC 1.1.1.36). Catalysed by acetoacetyl-CoA reductase: HPK19_10710.
- (R)-3-Hydroxybutanoyl-CoA <=> Crotonoyl-CoA. (R)-3-Hydroxybutanoyl-CoA <=> Crotonoyl-CoA + H2O (R03027, EC 4.2.1.55). Catalysed by 3-hydroxybutyryl-CoA dehydratase: HPK19_08915, HPK19_10730.
- (2S)-Ethylmalonyl-CoA <=> (2R)-Ethylmalonyl-CoA (R09979, EC 5.1.99.1). Catalysed by methylmalonyl-CoA/ethylmalonyl-CoA epimerase: mce.
- Oxaloacetate + Acetyl-CoA <=> Citrate. Citrate + CoA <=> Acetyl-CoA + H2O + Oxaloacetate (R00351, EC 2.3.3.1, 2.3.3.5). Catalysed by citrate synthase: citZ.
- Isocitrate <=> Oxalosuccinate. Isocitrate + NADP+ <=> Oxalosuccinate + NADPH + H+ (R01899, EC 1.1.1.42). Catalysed by isocitrate dehydrogenase: icd.
- Oxalosuccinate <=> 2-Oxoglutarate. Oxalosuccinate <=> 2-Oxoglutarate + CO2 (R00268, EC 1.1.1.42). Catalysed by isocitrate dehydrogenase: icd.
- 2-Oxoglutarate <=> L-Glutamate. L-Glutamate + NADP+ + H2O <=> 2-Oxoglutarate + Ammonia + NADPH + H+ (R00248, EC 1.4.1.13, 1.4.1.3). Catalysed by glutamate dehydrogenase (NAD(P)+): HPK19_11390; glutamate synthase (NADPH) large chain: HPK19_21595.
- 5-Aminopentanoate <=> 5-Oxopentanoate. 5-Aminopentanoate + 2-Oxoglutarate <=> 5-Oxopentanoate + L-Glutamate (R02274, EC 2.6.1.48). Catalysed by 4-aminobutyrate aminotransferase / (S)-3-amino-2-methylpropionate transaminase / 5-aminovalerate transaminase: gabT (HPK19_07075), gabT (HPK19_20110).
- 5-Oxopentanoate <=> Glutarate. 5-Oxopentanoate + NAD+ + H2O <=> Glutarate + NADH + H+ (R02401, EC 1.2.1.20). Catalysed by succinate-semialdehyde dehydrogenase / glutarate-semialdehyde dehydrogenase: HPK19_20115.
- L-Lysine <=> D-Lysine (R00460, EC 5.1.1.10). Catalysed by amino-acid racemase: HPK19_00855.
- Glycine <=> L-Serine. 5,10-Methylenetetrahydrofolate + Glycine + H2O <=> Tetrahydrofolate + L-Serine (R00945, EC 2.1.2.1). Catalysed by glycine hydroxymethyltransferase: HPK19_17020.
- D-Glycerate <=> 2-Phospho-D-glycerate. D-Glycerate + ATP <=> 2-Phospho-D-glycerate + ADP (R08572, EC 2.7.1.165). Catalysed by glycerate 2-kinase: HPK19_14370.
- 2-Phospho-D-glycerate <=> Phosphoenolpyruvate. 2-Phospho-D-glycerate <=> Phosphoenolpyruvate + H2O (R00658, EC 4.2.1.11). Catalysed by enolase 1/2/3: eno (HPK19_15790).
- 2-(1,2-Epoxy-1,2-dihydrophenyl)acetyl-CoA <=> 2-Oxepin-2(3H)-ylideneacetyl-CoA (R09837, EC 5.3.3.18). Catalysed by 2-(1,2-epoxy-1,2-dihydrophenyl)acetyl-CoA isomerase: HPK19_07160.
- 3-Oxo-5,6-dehydrosuberyl-CoA <=> 5-Carboxy-2-pentenoyl-CoA. 3-Oxo-5,6-dehydrosuberyl-CoA + CoA <=> 5-Carboxy-2-pentenoyl-CoA + Acetyl-CoA (R09839, EC 2.3.1.223). Catalysed by 2-(1,2-epoxy-1,2-dihydrophenyl)acetyl-CoA isomerase: HPK19_07160.
- (3S)-3-Hydroxyadipyl-CoA <=> 3-Oxoadipyl-CoA. (3S)-3-Hydroxyadipyl-CoA + NAD+ <=> 3-Oxoadipyl-CoA + NADH + H+ (R06941, EC 1.1.1.157). Catalysed by 3-hydroxybutyryl-CoA dehydrogenase: HPK19_11615.
- 3-Oxoadipyl-CoA <=> Succinyl-CoA. Succinyl-CoA + Acetyl-CoA <=> CoA + 3-Oxoadipyl-CoA (R00829, EC 2.3.1.16). Catalysed by acetyl-CoA acyltransferase: HPK19_06805, HPK19_15270.
- Acetate <=> Acetyl-CoA. ATP + Acetate + CoA <=> AMP + Diphosphate + Acetyl-CoA (R00235, EC 6.2.1.1). Catalysed by acetyl-CoA synthetase: acsA (HPK19_22545), HPK19_22625.
- Formate + Tetrahydrofolate <=> 10-Formyltetrahydrofolate. Tetrahydrofolate + Formate + ATP <=> ADP + Orthophosphate + 10-Formyltetrahydrofolate (R00943, EC 6.3.4.3). Catalysed by formate--tetrahydrofolate ligase: HPK19_03630.
- 10-Formyltetrahydrofolate <=> 5,10-Methenyltetrahydrofolate. 5,10-Methenyltetrahydrofolate + H2O <=> 10-Formyltetrahydrofolate + H+ (R01655, EC 3.5.4.9). Catalysed by methylenetetrahydrofolate dehydrogenase (NADP+) / methenyltetrahydrofolate cyclohydrolase: folD (HPK19_01650).
- 5,10-Methenyltetrahydrofolate <=> 5,10-Methylenetetrahydrofolate. 5,10-Methylenetetrahydrofolate + NADP+ <=> 5,10-Methenyltetrahydrofolate + NADPH (R01220, EC 1.5.1.5). Catalysed by methylenetetrahydrofolate dehydrogenase (NADP+) / methenyltetrahydrofolate cyclohydrolase: folD.
- 5,10-Methylenetetrahydrofolate <=> 5-Methyltetrahydrofolate. 5-Methyltetrahydrofolate + NAD+ <=> 5,10-Methylenetetrahydrofolate + NADH + H+ (R07168, EC 1.5.1.54). Catalysed by methionine synthase / methylenetetrahydrofolate reductase (NADH): HPK19_06610.
- Cadaverine <=> 5-Aminopentanal. Cadaverine + 2-Oxoglutarate <=> 5-Aminopentanal + L-Glutamate (R12214, EC 2.6.1.82). Catalysed by putrescine aminotransferase: HPK19_20105.
- (2R)-O-Phospho-3-sulfolactate <=> (2R)-3-Sulfolactate. (2R)-O-Phospho-3-sulfolactate + H2O <=> (2R)-3-Sulfolactate + Orthophosphate (R05789, EC 3.1.3.71). Catalysed by 2-phosphosulfolactate phosphatase: HPK19_07195.
- (2R)-3-Sulfolactate <=> 3-Sulfopyruvate. (2R)-3-Sulfolactate + NAD+ <=> 3-Sulfopyruvate + NADH + H+ (R07136, EC 1.1.1.37). Catalysed by malate dehydrogenase: mdh.
- D-Galactonate <=> 2-Dehydro-3-deoxy-D-galactonate. D-Galactonate <=> 2-Dehydro-3-deoxy-D-galactonate + H2O (R03033, EC 4.2.1.6). Catalysed by galactonate dehydratase: dgoD (HPK19_00535).
- L-Aspartate <=> 4-Phospho-L-aspartate. ATP + L-Aspartate <=> ADP + 4-Phospho-L-aspartate (R00480, EC 2.7.2.4). Catalysed by aspartate kinase: HPK19_01455, dapG (HPK19_09385), HPK19_23165.
- 4-Phospho-L-aspartate <=> L-Aspartate 4-semialdehyde. L-Aspartate 4-semialdehyde + Orthophosphate + NADP+ <=> 4-Phospho-L-aspartate + NADPH + H+ (R02291, EC 1.2.1.11). Catalysed by aspartate-semialdehyde dehydrogenase: asd (HPK19_09390).
- L-Ribulose 5-phosphate <=> D-Xylulose 5-phosphate (R05850, EC 5.1.3.4). Catalysed by L-ribulose-5-phosphate 4-epimerase: araD (HPK19_08095).
- 3-Oxopropanoate <=> Acetyl-CoA. 3-Oxopropanoate + CoA + NAD+ <=> Acetyl-CoA + CO2 + NADH + H+ (R00705, EC 1.2.1.18, 1.2.1.27). Catalysed by malonate-semialdehyde dehydrogenase (acetylating) / methylmalonate-semialdehyde dehydrogenase: HPK19_00505, HPK19_08785, HPK19_11255.
- 3-Oxopropanoate <=> Acetyl-CoA. 3-Oxopropanoate + CoA + NADP+ <=> Acetyl-CoA + CO2 + NADPH + H+ (R00706, EC 1.2.1.18). Catalysed by malonate-semialdehyde dehydrogenase (acetylating) / methylmalonate-semialdehyde dehydrogenase: HPK19_00505, HPK19_08785, HPK19_11255.
- D-Fructose 6-phosphate <=> D-Fructose 1,6-bisphosphate. ATP + D-Fructose 6-phosphate <=> ADP + D-Fructose 1,6-bisphosphate (R00756, EC 2.7.1.11). Catalysed by 6-phosphofructokinase 1: pfkA (HPK19_22765).
- Oxaloacetate <=> Phosphoenolpyruvate. ATP + Oxaloacetate <=> ADP + Phosphoenolpyruvate + CO2 (R00341, EC 4.1.1.49). Catalysed by phosphoenolpyruvate carboxykinase (ATP): pckA (HPK19_21910).
- 2-Oxo-2,3-dihydrofuran-5-acetate <=> 3-Oxoadipate. 2-Oxo-2,3-dihydrofuran-5-acetate + H2O <=> 3-Oxoadipate (R02991, EC 3.1.1.24). Catalysed by 3-oxoadipate enol-lactonase: HPK19_11625.
- Thiosulfate <=> Tetrathionate. 2 Thiosulfate + Decylubiquinone <=> Tetrathionate + Decylubiquinol (R07177, EC 1.8.5.2). Catalysed by thiosulfate dehydrogenase (quinone) large subunit: HPK19_14735, HPK19_17015.
- Acetaldehyde <=> Acetate. Acetaldehyde + NAD+ + H2O <=> Acetate + NADH + H+ (R00710, EC 1.2.1.3). Catalysed by aldehyde dehydrogenase (NAD+): HPK19_10805, HPK19_14095.
- Acetate <=> Acetyl-CoA. ATP + Acetate + CoA <=> ADP + Acetyl-CoA + Orthophosphate (R00229, EC 6.2.1.13). Catalysed by acetate---CoA ligase (ADP-forming) subunit beta: HPK19_11605.
- Acetaldehyde <=> Acetate. Acetaldehyde + NADP+ + H2O <=> Acetate + NADPH + H+ (R00711, EC 1.2.1.-). Catalysed by aldehyde dehydrogenase: HPK19_08925.
- Glycolate <=> Glyoxylate. Glycolate + Oxygen <=> Glyoxylate + Hydrogen peroxide (R00475, EC 1.1.3.15). Catalysed by glycolate dehydrogenase FAD-linked subunit: glcD (HPK19_21310); glycolate dehydrogenase iron-sulfur subunit: HPK19_21305.
- Glycolate <=> Glyoxylate. Glycolate + Acceptor <=> Glyoxylate + Reduced acceptor (R00476, EC 1.1.99.14). Catalysed by glycolate dehydrogenase FAD-linked subunit: glcD; glycolate dehydrogenase iron-sulfur subunit: HPK19_21305.
- (S)-Malate <=> Glyoxylate. (S)-Malate + CoA <=> Acetyl-CoA + H2O + Glyoxylate (R00472, EC 2.3.3.9). Catalysed by malate synthase: aceB (HPK19_12290).
- Pyruvate <=> Phosphoenolpyruvate. ATP + Pyruvate <=> ADP + Phosphoenolpyruvate (R00200, EC 2.7.1.40). Catalysed by pyruvate kinase: HPK19_06205, pyk (HPK19_22770).

This pathway is Microbial metabolism in diverse environments - Arthrobacter citreus.
KEGG pathway acit01120
Class: Pathway map
